# De Novo Triacylglycerol Biosynthesis TG(i-22:0/i-24:0/a-25:0) (SMP0149417)

Organism: Mus musculus
Category: Metabolite Pathway / Metabolic

## Summary
A triglyceride (TG, triacylglycerol, TAG, or triacylglyceride) is an ester derived from glycerol and three fatty acids. Triglycerides are the main constituents of body fat in humans and other animals, as well as vegetable fat. They are also present in the blood to enable the bidirectional transference of adipose fat and blood glucose from the liver, and are a major component of human skin oils. (Wikipedia) De novo biosynthesis of triglycerides is also known as the phosphatidic acid pathway, and it is mainly associated with the liver and adipose tissue. All membrane-localized enzymes are coloured dark green in the image. First, dihydroxyacetone phosphate (or glycerone phosphate) from glycolysis is used by the cytosolic enzyme glycerol-3-phosphate dehydrogenase [NAD(+)] to synthesize sn-glycerol 3-phosphate. Second, the mitochondrial outer membrane enzyme glycerol-3-phosphate acyltransferase esterifies an acyl-group to the sn-1 position of sn-glycerol 3-phosphate to form 1-acyl-sn-glycerol 3-phosphate (lysophosphatidic acid or LPA). The next three steps are localized to the endoplasmic reticulum membrane. The enzyme 1-acyl-sn-glycerol-3-phosphate acyltransferase converts LPA into phosphatidic acid (1,2-diacyl-sn-glycerol 3-phosphate) by esterifying an acyl-group to the sn-2 position of the glycerol backbone. Next, magnesium-dependent phosphatidate phosphatase catalyzes the conversion of phosphatidic acid into diacylglycerol. Last, the enzyme diacylglycerol O-acyltransferase synthesizes triacylglycerol from diacylglycerol and a fatty acyl-CoA.

## Reactions among these elements
1. Dihydroxyacetone phosphate + NADH => Glycerol 3-phosphate + NAD; catalysed by Glycerol-3-phosphate dehydrogenase [NAD(+)], cytoplasmic (Gpd1)
2. Isodocosanoyl-CoA + Glycerol 3-phosphate => Coenzyme A + LysoPA(i-22:0/0:0); catalysed by Glycerol-3-phosphate acyltransferase (Gpam)
3. LysoPA(i-22:0/0:0) + Isotetracosanoyl-CoA => Coenzyme A + PA(i-22:0/i-24:0); catalysed by 1-Acyl-sn-glycerol-3-phosphate acyltransferase (Agpat2)
4. PA(i-22:0/i-24:0) + Water => DG(i-22:0/i-24:0/0:0) + Phosphate; catalysed by Phosphatidate phosphatase (Lpin1)
5. DG(i-22:0/i-24:0/0:0) + Anteisopentacosanoyl-CoA => TG(i-22:0/i-24:0/a-25:0) + Coenzyme A; catalysed by Diacylglycerol O-acyltransferase

## Proteins
Glycerol-3-phosphate dehydrogenase [NAD(+)], cytoplasmic (Gpd1, P13707)

## Metabolites
Anteisopentacosanoyl-CoA; Coenzyme A; DG(i-22:0/i-24:0/0:0); Dihydroxyacetone phosphate; Glycerol 3-phosphate; Hydrogen Ion; Isodocosanoyl-CoA; Isotetracosanoyl-CoA; LysoPA(i-22:0/0:0); NAD; NADH; PA(i-22:0/i-24:0); Phosphate; TG(i-22:0/i-24:0/a-25:0); Water

## References
PMID 3027100, PMID 3755721, PMID 3015943, PMID 1721057, PMID 16682971, PMID 16141072, PMID 9299423, PMID 14656967, PMID 15367102, PMID 11792863, PMID 11138012, PMID 9789033